photorespiration in an organism or community that the file does not name
Subsystem of GCA_003086375-draft (mjrimon/Sulfolobus-panGEM), a genome-scale metabolic model of an organism or community that the file does not name. It holds 3 reactions and 3 genes.

1. L-Serine:glyoxylate aminotransferase, EC 2.6.1.45
   L-Serine + Glyoxalate <=> Glycine + Hydroxypyruvate  (cytosol)
   Genes: PVU70880.1
   KEGG R00588; MetaNetX MNXR104361

2. D-Glycerate:NAD+ 2-oxidoreductase, EC 1.1.1.81
   NAD + Glycerate <=> H+ + NADH + Hydroxypyruvate  (cytosol)
   Genes: PVU69225.1 or PVU70591.1
   KEGG R01388; MetaNetX MNXR100325

3. ATP:(R)-glycerate 2-phosphotransferase, EC 2.7.1.165
   ATP + Glycerate => H+ + ADP + 2-Phospho-D-glycerate  (cytosol)
   Genes: PVU70591.1
   KEGG R08572; MetaNetX MNXR100329

Genes: PVU70880.1, PVU69225.1, PVU70591.1